One subsystem of AGORA2 Helicobacter pylori N6, a genome-scale metabolic model of Helicobacter pylori N6, version 2.01: 10 reactions and 9 genes.
Reactions are grouped by the subsystem they have in other AGORA2 strains.

1. 5-Hydroxyisourate amidohydrolase
   5-Hydroxyisourate + H2O <=> 5-Hydroxy-2-oxo-4-ureido-2,5-dihydro-1H-imidazole-5-carboxylate + H+  (cytoplasm)
   Genes: HPN6_RS02180 or WP_000406657.1 or WP_000924840.1 or HPN6_RS07295

2. Purine nucleoside:orthophosphate ribosyltransferase
   Nebularine + phosphate <=> Purine + alpha-D-Ribose 1-phosphate  (cytoplasm)
   Genes: WP_000187681.1

3. Purine-Nucleoside Phosphorylase (Guanosine), EC 2.4.2.1, 2.4.2.15
   Guanosine + phosphate <=> Guanine + alpha-D-Ribose 1-phosphate  (cytoplasm)
   Genes: HPN6_RS08610 or WP_000187681.1 or WP_000404061.1
   Rhea 13236; KEGG R02147; MetaNetX MNXR103345

4. Purine-Nucleoside Phosphorylase (Deoxyguanosine), EC 2.4.2.1, 2.4.2.4
   Deoxyguanosine + phosphate <=> 2-Deoxy-D-ribose 1-phosphate + Guanine  (cytoplasm)
   Genes: HPN6_RS08610 or WP_000187681.1
   Rhea 27741; KEGG R01969; MetaNetX MNXR103346

5. Purine-Nucleoside Phosphorylase (Deoxyadenosine), EC 2.4.2.1
   2-deoxyadenosine + phosphate <=> 2-Deoxy-D-ribose 1-phosphate + Adenine  (cytoplasm)
   Genes: HPN6_RS08610 or WP_000187681.1
   Rhea 27745; KEGG R02557; MetaNetX MNXR103344

6. Purine-Nucleoside Phosphorylase (Deoxyinosine), EC 2.4.2.1, 2.4.2.4
   Deoxyinosine + phosphate <=> 2-Deoxy-D-ribose 1-phosphate + Hypoxanthine  (cytoplasm)
   Genes: HPN6_RS08610 or WP_000187681.1
   Rhea 27753; KEGG R02748; MetaNetX MNXR103348

7. Purine-Nucleoside Phosphorylase (Inosine), EC 2.4.2.1, 2.4.2.15
   Inosine + phosphate <=> Hypoxanthine + alpha-D-Ribose 1-phosphate  (cytoplasm)
   Genes: HPN6_RS08610 or WP_000187681.1 or WP_000404061.1
   Rhea 27649; KEGG R01863; MetaNetX MNXR103347

8. 5-Ureido-4-imidazole carboxylate hydrolase
   5-Ureido-4-imidazole carboxylate + H2O + 2 H+ <=> 4-Amino-5-imidazolecarboxylic acid + CO2 + Ammonium  (cytoplasm)
   Genes: HPN6_RS04655

9. Ureidoglycine aminohydrolase, EC 3.5.3.26
   H2O + Ureidoglycine <=> Ammonium + (-)-Ureidoglycolate  (cytoplasm)
   Genes: HPN6_RS04655
   MetaNetX MNXR84385

10. Xanthine phosphoribosyltransferase, reversible, EC 2.4.2.22, 2.4.2.8
   Diphosphate + Xanthosine 5-phosphate <=> 5-Phospho-alpha-D-ribose 1-diphosphate + Xanthine  (cytoplasm)
   Genes: HPN6_RS05970
   MetaNetX MNXR70076

Subsystem: Purine catabolism